A KEGG organism pathway
Organism: Pangasianodon hypophthalmus (striped catfish) (Eukaryotes > Animals > Fishes > Siluriformes)
Projected from a reference pathway through KEGG orthologs, so not all of it need apply to this organism.

## Reaction sequence 1
1) Glycerone phosphate <=> D-Glyceraldehyde 3-phosphate. D-Glyceraldehyde 3-phosphate <=> Glycerone phosphate (R01015, EC 5.3.1.1). Catalysed by triosephosphate isomerase (TIM): tpi1b (113542491).
2) D-Glyceraldehyde 3-phosphate <=> 3-Phospho-D-glyceroyl phosphate. D-Glyceraldehyde 3-phosphate + Orthophosphate + NAD+ <=> 3-Phospho-D-glyceroyl phosphate + NADH + H+ (R01061, EC 1.2.1.12). Catalysed by glyceraldehyde 3-phosphate dehydrogenase (phosphorylating): gapdh (113533894).
3) 3-Phospho-D-glyceroyl phosphate <=> 3-Phospho-D-glycerate. ATP + 3-Phospho-D-glycerate <=> ADP + 3-Phospho-D-glyceroyl phosphate (R01512, EC 2.7.2.3). Catalysed by phosphoglycerate kinase: pgk1 (113541644).
4) 3-Phospho-D-glycerate <=> 2-Phospho-D-glycerate. 2-Phospho-D-glycerate <=> 3-Phospho-D-glycerate (R01518, EC 5.4.2.11). Catalysed by 2,3-bisphosphoglycerate-dependent phosphoglycerate mutase: pgam1b (113537430), pgam2 (113543109), pgam1a (113545796).
5) 2-Phospho-D-glycerate <=> Phosphoenolpyruvate. 2-Phospho-D-glycerate <=> Phosphoenolpyruvate + H2O (R00658, EC 4.2.1.11). Catalysed by enolase 1/2/3: eno3 (113525451), eno1a (113530484), 113531007, eno1b (113531047), eno2 (113535216); enolase 4: eno4 (113545108).
6) Phosphoenolpyruvate => Pyruvate. ATP + Pyruvate <=> ADP + Phosphoenolpyruvate (R00200, EC 2.7.1.40). Catalysed by pyruvate kinase: pklr (113525474), pkma (113526399), pkmb (113530218).

## Reaction sequence 2
1) Ammonia => Carbamoyl phosphate. 2 ATP + Ammonia + CO2 + H2O <=> 2 ADP + Orthophosphate + Carbamoyl phosphate (R00149, EC 6.3.4.16). Catalysed by carbamoyl-phosphate synthase (ammonia): cps1 (113526109).
2) Carbamoyl phosphate + L-Ornithine => L-Citrulline. Carbamoyl phosphate + L-Ornithine <=> Orthophosphate + L-Citrulline (R01398, EC 2.1.3.3). Catalysed by ornithine carbamoyltransferase: 113525992, 113526175.
3) L-Citrulline + L-Aspartate => N-(L-Arginino)succinate. ATP + L-Citrulline + L-Aspartate <=> AMP + Diphosphate + N-(L-Arginino)succinate (R01954, EC 6.3.4.5). Catalysed by argininosuccinate synthase: ass1 (113531026).
4) N-(L-Arginino)succinate => L-Arginine + Fumarate. N-(L-Arginino)succinate <=> Fumarate + L-Arginine (R01086, EC 4.3.2.1). Catalysed by argininosuccinate lyase: asl (113541545).
5) L-Arginine => L-Ornithine + Urea. L-Arginine + H2O <=> L-Ornithine + Urea (R00551, EC 3.5.3.1). Catalysed by arginase: arg1 (113539373), arg2 (113542082).

## Reaction sequence 3
1) D-Fructose 6-phosphate + D-Glyceraldehyde 3-phosphate <=> D-Erythrose 4-phosphate + D-Xylulose 5-phosphate (R01067, EC 2.2.1.1). Catalysed by transketolase: tktb (113530594), tkta (113533600).
2) D-Erythrose 4-phosphate + D-Fructose 6-phosphate <=> Sedoheptulose 7-phosphate + D-Glyceraldehyde 3-phosphate. Sedoheptulose 7-phosphate + D-Glyceraldehyde 3-phosphate <=> D-Erythrose 4-phosphate + D-Fructose 6-phosphate (R08575, EC 2.2.1.2). Catalysed by transaldolase: taldo1 (113526982).
3) Sedoheptulose 7-phosphate + D-Glyceraldehyde 3-phosphate <=> D-Ribose 5-phosphate + D-Xylulose 5-phosphate (R01641, EC 2.2.1.1). Catalysed by transketolase: tktb, tkta.
4) D-Xylulose 5-phosphate <=> D-Ribulose 5-phosphate. D-Ribulose 5-phosphate <=> D-Xylulose 5-phosphate (R01529, EC 5.1.3.1). Catalysed by ribulose-phosphate 3-epimerase: rpe (113540112).
5) D-Ribulose 5-phosphate <=> D-Ribose 5-phosphate. D-Ribose 5-phosphate <=> D-Ribulose 5-phosphate (R01056, EC 5.3.1.6). Catalysed by ribose 5-phosphate isomerase A: rpia (113543519).

## Reaction sequence 4
1) Oxaloacetate + Acetyl-CoA => Citrate. Citrate + CoA <=> Acetyl-CoA + H2O + Oxaloacetate (R00351, EC 2.3.3.1). Catalysed by citrate synthase: cs (113530824).
2) Citrate => Isocitrate. Citrate <=> cis-Aconitate + H2O (R01325, EC 4.2.1.3). Catalysed by aconitate hydratase: aco2 (113527445), 113534681, aco1 (113540270). Then: Isocitrate <=> cis-Aconitate + H2O (R01900, EC 4.2.1.3). Catalysed by aconitate hydratase: aco2, 113534681, aco1. Alternatively: Citrate <=> Isocitrate (R01324, EC 4.2.1.3). Catalysed by aconitate hydratase: aco2, 113534681, aco1.
3) Isocitrate => 2-Oxoglutarate. Isocitrate + NADP+ <=> Oxalosuccinate + NADPH + H+ (R01899, EC 1.1.1.42). Catalysed by isocitrate dehydrogenase: idh2 (113537804), idh1 (113547034). Then: Oxalosuccinate <=> 2-Oxoglutarate + CO2 (R00268, EC 1.1.1.42). Catalysed by isocitrate dehydrogenase: idh2, idh1. Alternatively: Isocitrate + NADP+ <=> 2-Oxoglutarate + CO2 + NADPH + H+ (R00267, EC 1.1.1.42). Catalysed by isocitrate dehydrogenase: idh2, idh1. Alternatively: Isocitrate + NAD+ <=> 2-Oxoglutarate + CO2 + NADH + H+ (R00709, EC 1.1.1.41). Catalysed by isocitrate dehydrogenase (NAD+): idh3a (113529617), idh3g (113530624), 113530846, idh3b (113535656).

## Reaction sequence 5
1) 3-Phospho-D-glycerate <=> 3-Phosphonooxypyruvate. 3-Phospho-D-glycerate + NAD+ <=> 3-Phosphonooxypyruvate + NADH + H+ (R01513, EC 1.1.1.95). Catalysed by D-3-phosphoglycerate dehydrogenase / 2-oxoglutarate reductase: phgdh (113526128).
2) 3-Phosphonooxypyruvate <=> O-Phospho-L-serine. O-Phospho-L-serine + 2-Oxoglutarate <=> 3-Phosphonooxypyruvate + L-Glutamate (R04173, EC 2.6.1.52). Catalysed by phosphoserine aminotransferase: psat1 (113542459).
3) O-Phospho-L-serine => L-Serine. O-Phospho-L-serine + H2O <=> L-Serine + Orthophosphate (R00582, EC 3.1.3.3). Catalysed by phosphoserine phosphatase: psph (113543205).

## Reaction sequence 6
1) L-Glutamate => L-Glutamyl 5-phosphate. ATP + L-Glutamate <=> ADP + L-Glutamyl 5-phosphate (R00239, EC 2.7.2.11). Catalysed by delta-1-pyrroline-5-carboxylate synthetase: aldh18a1 (113527399).
2) L-Glutamyl 5-phosphate => L-Glutamate 5-semialdehyde. L-Glutamate 5-semialdehyde + Orthophosphate + NADP+ <=> L-Glutamyl 5-phosphate + NADPH + H+ (R03313, EC 1.2.1.41). Catalysed by delta-1-pyrroline-5-carboxylate synthetase: aldh18a1.
3) L-Glutamate 5-semialdehyde => (S)-1-Pyrroline-5-carboxylate. L-Glutamate 5-semialdehyde <=> (S)-1-Pyrroline-5-carboxylate + H2O (R03314). Non-enzymatic.
4) (S)-1-Pyrroline-5-carboxylate => L-Proline. L-Proline + NADP+ <=> (S)-1-Pyrroline-5-carboxylate + NADPH + H+ (R01251, EC 1.5.1.2). Catalysed by pyrroline-5-carboxylate reductase: pycr3 (113529049), pycr1b (113536746).

## Reaction sequence 7
1) L-Serine + L-Homocysteine => L-Cystathionine. L-Serine + L-Homocysteine <=> L-Cystathionine + H2O (R01290, EC 4.2.1.22). Catalysed by cystathionine beta-synthase: cbsa (113537764), 113546747.
2) L-Cystathionine => L-Cysteine. L-Cystathionine + H2O <=> L-Cysteine + Ammonia + 2-Oxobutanoate (R01001, EC 4.4.1.1). Catalysed by cystathionine gamma-lyase: cth (113545943).

## Further reactions
3-Methyl-2-oxobutanoic acid <=> L-Valine. L-Valine + 2-Oxoglutarate <=> 3-Methyl-2-oxobutanoic acid + L-Glutamate (R01214, EC 2.6.1.42). Catalysed by branched-chain amino acid aminotransferase: bcat1 (113532239).
(S)-3-Methyl-2-oxopentanoic acid <=> L-Isoleucine. L-Isoleucine + 2-Oxoglutarate <=> (S)-3-Methyl-2-oxopentanoic acid + L-Glutamate (R02199, EC 2.6.1.42). Catalysed by branched-chain amino acid aminotransferase: bcat1.
L-Homocysteine => L-Methionine. 5-Methyltetrahydrofolate + L-Homocysteine <=> Tetrahydrofolate + L-Methionine (R00946, EC 2.1.1.13). Catalysed by 5-methyltetrahydrofolate--homocysteine methyltransferase: mtr (113527537).
L-Glutamate => N-Acetyl-L-glutamate. Acetyl-CoA + L-Glutamate <=> CoA + N-Acetyl-L-glutamate (R00259, EC 2.3.1.1). Catalysed by N-acetylglutamate synthase: nags (113528510).
L-Threonine => 2-Oxobutanoate. L-Threonine <=> 2-Oxobutanoate + Ammonia (R00996, EC 4.3.1.19). Catalysed by threonine dehydratase: 113544275; L-serine/L-threonine ammonia-lyase: sdsl (113533750), sds (113542475).
L-Methionine => S-Adenosyl-L-methionine. Orthophosphate + Diphosphate + S-Adenosyl-L-methionine <=> ATP + L-Methionine + H2O (R00177, EC 2.5.1.6). Catalysed by S-adenosylmethionine synthetase: mat1a (113537975), mat2b (113541805), mat2ab (113542625), mat2al (113544019), mat2aa (113544127).
N-Acetylornithine => L-Ornithine. N-Acetylornithine + H2O <=> Acetate + L-Ornithine (R00669, EC 3.5.1.14). Catalysed by aminoacylase: acy1 (113539457).
D-Fructose 6-phosphate <=> D-Fructose 1,6-bisphosphate. ATP + D-Fructose 6-phosphate <=> ADP + D-Fructose 1,6-bisphosphate (R00756, EC 2.7.1.11). Catalysed by 6-phosphofructokinase 1: pfkla (113525929), pfkma (113530913), pfklb (113536641), pfkpa (113545444), pfkmb (113545834).
D-Fructose 1,6-bisphosphate <=> D-Glyceraldehyde 3-phosphate. D-Fructose 1,6-bisphosphate <=> Glycerone phosphate + D-Glyceraldehyde 3-phosphate (R01068, EC 4.1.2.13). Catalysed by fructose-bisphosphate aldolase, class I: aldoab (113527750), aldoca (113532583), aldocb (113541568), aldob (113542790).
Phenylpyruvate => L-Phenylalanine. L-Phenylalanine + 2-Oxoglutarate <=> Phenylpyruvate + L-Glutamate (R00694, EC 2.6.1.1). Catalysed by aspartate aminotransferase, cytoplasmic: got1l1 (113533217), got1 (113544591); aspartate aminotransferase, mitochondrial: got2a (113534556).
3-(4-Hydroxyphenyl)pyruvate => L-Tyrosine. L-Tyrosine + 2-Oxoglutarate <=> 3-(4-Hydroxyphenyl)pyruvate + L-Glutamate (R00734, EC 2.6.1.1). Catalysed by aspartate aminotransferase, cytoplasmic: got1l1, got1; aspartate aminotransferase, mitochondrial: got2a.
D-Ribose 5-phosphate => 5-Phospho-alpha-D-ribose 1-diphosphate. ATP + D-Ribose 5-phosphate <=> AMP + 5-Phospho-alpha-D-ribose 1-diphosphate (R01049, EC 2.7.6.1). Catalysed by ribose-phosphate pyrophosphokinase: prps2 (113537525), prps1b (113542789).
Pyruvate => Oxaloacetate. ATP + Pyruvate + HCO3- <=> ADP + Orthophosphate + Oxaloacetate (R00344, EC 6.4.1.1). Catalysed by pyruvate carboxylase: pcxb (113540156), pcxa (113541475).
L-Aspartate <=> Oxaloacetate. L-Aspartate + 2-Oxoglutarate <=> Oxaloacetate + L-Glutamate (R00355, EC 2.6.1.1). Catalysed by aspartate aminotransferase, cytoplasmic: got1l1, got1; aspartate aminotransferase, mitochondrial: got2a.
L-Aspartate => L-Asparagine. ATP + L-Aspartate + L-Glutamine + H2O <=> AMP + Diphosphate + L-Asparagine + L-Glutamate (R00578, EC 6.3.5.4). Catalysed by asparagine synthase (glutamine-hydrolysing): asns (113543869).
L-Glutamate => L-Glutamine. ATP + L-Glutamate + Ammonia <=> ADP + Orthophosphate + L-Glutamine (R00253, EC 6.3.1.2). Catalysed by glutamine synthetase: glulb (113528920), 113535552, glula (113546373).
L-Threonine <=> Glycine. L-Threonine <=> Glycine + Acetaldehyde (R00751, EC 4.1.2.48). Catalysed by threonine aldolase: tha1 (113527090).
Glycine <=> L-Serine. 5,10-Methylenetetrahydrofolate + Glycine + H2O <=> Tetrahydrofolate + L-Serine (R00945, EC 2.1.2.1). Catalysed by glycine hydroxymethyltransferase: shmt2 (113532578), shmt1 (113536189), 113536332.
L-Serine => Pyruvate. L-Serine <=> Pyruvate + Ammonia (R00220, EC 4.3.1.17, 4.3.1.19). Catalysed by threonine dehydratase: 113544275; L-serine/L-threonine ammonia-lyase: sdsl, sds.
2-Oxoglutarate <=> L-Glutamate. L-Alanine + 2-Oxoglutarate <=> Pyruvate + L-Glutamate (R00258, EC 2.6.1.2). Catalysed by alanine transaminase: si:ch211-217a12.1 (113535112), gpt2 (113540910), gpt (113546409), 113547256.
(S)-1-Pyrroline-5-carboxylate => L-Proline. L-Proline + NAD+ <=> (S)-1-Pyrroline-5-carboxylate + NADH + H+ (R01248, EC 1.5.1.2). Catalysed by pyrroline-5-carboxylate reductase: pycr3, pycr1b.
L-Phenylalanine => L-Tyrosine. Tetrahydrobiopterin + L-Phenylalanine + Oxygen <=> Dihydrobiopterin + L-Tyrosine + H2O (R01795, EC 1.14.16.1). Catalysed by phenylalanine-4-hydroxylase: pah (113532049).
L-Leucine <=> 4-Methyl-2-oxopentanoate. L-Leucine + 2-Oxoglutarate <=> 4-Methyl-2-oxopentanoate + L-Glutamate (R01090, EC 2.6.1.42). Catalysed by branched-chain amino acid aminotransferase: bcat1.

Name of this pathway: Biosynthesis of amino acids - Pangasianodon hypophthalmus (striped catfish)
KEGG pathway phyp01230
Class: Pathway map

This map presents a modular architecture of the biosynthesis pathways of twenty amino acids, which may be viewed as consisting of the core part and its extensions. The core part is the KEGG module for conversion of three-carbon compounds from glyceraldehyde-3P to pyruvate, together with the pathways around serine and glycine. This KEGG module is the most conserved one in the KEGG MODULE database and is found in almost all the completely sequenced genomes. The extensions are the pathways containing the reaction modules RM001, RM033, RM032, and RM002 for biosynthesis of branched-chain amino acids (left) and basic amino acids (bottom), and the pathways for biosynthesis of histidine and aromatic amino acids (top right). It is interesting to note that the so-called essential amino acids that cannot be synthesized in human and other organisms generally appear in these extensions. Furthermore, the bottom extension of basic amino acids appears to be most divergent containing multiple pathways for lysine biosynthesis and multiple gene sets for arginine biosynthesis.

## Modules complete in this genome
Serine biosynthesis, glycerate-3P => serine (M00020)
Urea cycle (M00029)
Cysteine biosynthesis, homocysteine + serine => cysteine (M00338)
Citrate cycle, first carbon oxidation, oxaloacetate => 2-oxoglutarate (M00010)
Glycolysis, core module involving three-carbon compounds (M00002)
PRPP biosynthesis, ribose-5P => PRPP (M00005)
Pentose phosphate pathway, non-oxidative phase, fructose-6P => ribose-5P (M00007)
Proline biosynthesis, glutamate => proline (M00015)
Arginine biosynthesis, ornithine => arginine (M00844)
